lane122s000601_bin.8.s (franciscozorrilla/soil_auxo): Tyrosine, Tryptophan, and Phenylalanine Metabolism
Organism: an organism or community that the file does not name
18 reactions and 13 genes.
The model file names no subsystems; reactions are grouped by the subsystem or pathway that their identifiers have in BiGG, VMH, KEGG or MetaCyc, so a group may be only a fragment of its pathway.

- 2-Oxoglutarate + L-Phenylalanine ⇌ L-Glutamate + Phenylpyruvate in the cytosol. Phenylalanine transaminase (EC 2.6.1.1, 2.6.1.5, 2.6.1.57, 2.6.1.9), encoded by NODE_124_length_2522_cov_1_224131_3 or NODE_23_length_4867_cov_1_125052_2 or NODE_32_length_4485_cov_0_964837_5. Rhea 25152, 25153; KEGG R00694; MetaNetX MNXR126234.
- 2-Oxoglutarate + L-Tyrosine ⇌ 3-(4-Hydroxyphenyl)pyruvate + L-Glutamate in the cytosol. Tyrosine transaminase (EC 2.6.1.1, 2.6.1.5, 2.6.1.57, 2.6.1.9), encoded by NODE_124_length_2522_cov_1_224131_3 or NODE_32_length_4485_cov_0_964837_5. Rhea 15093, 15094; KEGG R00734; MetaNetX MNXR105000.
- NADP+ + Quinate → 3-Dehydroquinate + H+ + NADPH in the cytosol. Quinate dehydrogenase (NADP), no gene assigned.
- 3-Dehydroquinate → 3-Dehydroshikimate + H2O in the cytosol. 3-dehydroquinate dehydratase, irreversible (EC 4.2.1.10), no gene assigned. Rhea 21096, 21097; KEGG R03084; MetaNetX MNXR97449.
- 3-Dehydroshikimate + H+ + NADPH ⇌ NADP+ + Shikimate in the cytosol. Shikimate dehydrogenase (EC 1.1.1.25, 1.1.1.282), encoded by NODE_108_length_2745_cov_0_851949_1. Rhea 17737, 17738; KEGG R02413; MetaNetX MNXR104378.
- ATP + Shikimate → ADP + H+ + Shikimate 5-phosphate in the cytosol. Shikimate kinase (EC 2.7.1.71), encoded by NODE_108_length_2745_cov_0_851949_2. Rhea 13121, 13122; KEGG R02412; MetaNetX MNXR104379.
- Phosphoenolpyruvate + Shikimate 5-phosphate ⇌ 5-O-(1-Carboxyvinyl)-3-phosphoshikimate + Phosphate in the cytosol. 3-phosphoshikimate 1-carboxyvinyltransferase (EC 2.5.1.19), encoded by NODE_108_length_2745_cov_0_851949_3. Rhea 21256, 21257; KEGG R03460; MetaNetX MNXR103226.
- 5-O-(1-Carboxyvinyl)-3-phosphoshikimate → Chorismate + Phosphate in the cytosol. Chorismate synthase (EC 4.2.3.5), encoded by NODE_108_length_2745_cov_0_851949_4. Rhea 21020, 21021; KEGG R01714; MetaNetX MNXR96709.
- Chorismate + L-Glutamine → Anthranilate + L-Glutamate + H+ + Pyruvate in the cytosol. Anthranilate synthase (EC 4.1.3.27), encoded by NODE_2_length_7200_cov_1_215780_5. Rhea 21732, 21733; KEGG R00986; MetaNetX MNXR95843.
- Anthranilate + 5-Phospho-alpha-D-ribose 1-diphosphate → Diphosphate + N-(5-Phospho-D-ribosyl)anthranilate in the cytosol. Anthranilate phosphoribosyltransferase (EC 2.4.2.18), encoded by NODE_2_length_7200_cov_1_215780_5 or NODE_2_length_7200_cov_1_215780_6. Rhea 11768, 11769; KEGG R01073; MetaNetX MNXR95842.
- N-(5-Phospho-D-ribosyl)anthranilate → 1-(2-Carboxyphenylamino)-1-deoxy-D-ribulose 5-phosphate in the cytosol. Phosphoribosylanthranilate isomerase (irreversible) (EC 5.3.1.24), no gene assigned. Rhea 21540, 21541; KEGG R03509; MetaNetX MNXR103156.
- 1-(2-Carboxyphenylamino)-1-deoxy-D-ribulose 5-phosphate + H+ → C'-(3-Indolyl)-glycerol 3-phosphate + CO2 + H2O in the cytosol. Indole-3-glycerol-phosphate synthase (EC 4.1.1.48), encoded by NODE_83_length_3089_cov_1_062749_1. Rhea 23476, 23477; KEGG R03508; MetaNetX MNXR100814.
- C'-(3-Indolyl)-glycerol 3-phosphate + L-Serine → Glyceraldehyde 3-phosphate + H2O + L-Tryptophan in the cytosol. Tryptophan synthase (indoleglycerol phosphate) (EC 4.2.1.20), encoded by NODE_83_length_3089_cov_1_062749_2 or NODE_83_length_3089_cov_1_062749_3 or (NODE_83_length_3089_cov_1_062749_2 and NODE_83_length_3089_cov_1_062749_3). Rhea 10532, 10533; KEGG R02722; MetaNetX MNXR104343.
- C'-(3-Indolyl)-glycerol 3-phosphate → Glyceraldehyde 3-phosphate + Indole in the cytosol. Tryptophan synthase (indoleglycerol phosphate) (EC 4.1.2.8, 4.2.1.20), encoded by NODE_83_length_3089_cov_1_062749_2 or NODE_83_length_3089_cov_1_062749_3. Rhea 14081, 14082; KEGG R02340; MetaNetX MNXR99889.
- Indole + L-Serine → H2O + L-Tryptophan in the cytosol. Tryptophan synthase (indole) (EC 4.2.1.122, 4.2.1.20), encoded by NODE_83_length_3089_cov_1_062749_2. Rhea 26434, 26435; KEGG R00674; MetaNetX MNXR104946.
- Chorismate → Prephenate in the cytosol. Chorismate mutase (EC 5.4.99.5), no gene assigned. Rhea 13897, 13898; KEGG R01715; MetaNetX MNXR96708.
- NAD+ + Prephenate → 3-(4-Hydroxyphenyl)pyruvate + CO2 + NADH in the cytosol. Prephenate dehydrogenase (EC 1.3.1.12), encoded by NODE_32_length_4485_cov_0_964837_4. Rhea 13869, 13870; KEGG R01728; MetaNetX MNXR103121.
- 2-Dehydro-3-deoxy-D-arabino-heptonate 7-phosphate → 3-Dehydroquinate + Phosphate in the cytosol. 3-dehydroquinate synthase (EC 4.2.3.4), no gene assigned. Rhea 21968, 21969; KEGG R03083; MetaNetX MNXR97447.

Genes: NODE_2_length_7200_cov_1_215780_5, NODE_2_length_7200_cov_1_215780_6, NODE_108_length_2745_cov_0_851949_4, NODE_83_length_3089_cov_1_062749_1, NODE_124_length_2522_cov_1_224131_3, NODE_23_length_4867_cov_1_125052_2, NODE_32_length_4485_cov_0_964837_5, NODE_32_length_4485_cov_0_964837_4, NODE_108_length_2745_cov_0_851949_3, NODE_108_length_2745_cov_0_851949_1, NODE_108_length_2745_cov_0_851949_2, NODE_83_length_3089_cov_1_062749_2, NODE_83_length_3089_cov_1_062749_3